siroheme biosynthesis in an organism or community that the file does not name
Subsystem of akk_GCF_018847155.1 (Zhangjyfree/fast-mic-manuscript), a genome-scale metabolic model of an organism or community that the file does not name. It holds 3 reactions and 1 gene.

1. S-Adenosyl-L-methionine:uroporphyrin-III C-methyltransferase, EC 2.1.1.107
   2 S-Adenosyl-L-methionine + UroporphyrinogenIII <=> H+ + 2 S-Adenosyl-homocysteine + Precorrin 2  (cytosol)
   Genes: NZ_CP072024_1_836

2. S-adenosyl-L-methionine:uroporphyrinogen-III C-methyltransferase, EC 2.1.1.107
   S-Adenosyl-L-methionine + UroporphyrinogenIII <=> H+ + S-Adenosyl-homocysteine + Precorrin 1  (cytosol)
   Genes: NZ_CP072024_1_836

3. S-adenosyl-L-methionine:precorrin-1 C-methyltransferase, EC 2.1.1.107
   S-Adenosyl-L-methionine + Precorrin 1 <=> S-Adenosyl-homocysteine + Precorrin 2  (cytosol)
   Genes: NZ_CP072024_1_836